One subsystem of ccme_p (ZOROLOLO/Chroococcidiopsis_GEM), a genome-scale metabolic model of an organism or community that the file does not name: 26 reactions and 9 genes.

- NAD + L-Malate <=> H+ + NADH + Oxaloacetate in the cytosol. (S)-malate:NAD+ oxidoreductase (EC 1.1.1.37), encoded by NZ_CP083761_1_2818.
- L-Malate <=> H2O + Fumarate in the cytosol. (S)-malate hydro-lyase (fumarate-forming) (EC 4.2.1.2), encoded by NZ_CP083761_1_5305.
- Fumarate + Menaquinol 8 => Succinate + Menaquinone 8 in the cytosol. fumarate reductase (EC 1.3.5.1), encoded by NZ_CP083761_1_1651 or NZ_CP083761_1_4861.
- ATP + CoA + Succinate <=> Phosphate + ADP + Succinyl-CoA in the cytosol. Succinate:CoA ligase (ADP-forming) (EC 6.2.1.5), encoded by NZ_CP083761_1_453 and NZ_CP083761_1_454.
- Succinate + Ubiquinone-8 => Fumarate + Ubiquinol-8 in the cytosol. fumarate reductase complex (i.e. FRD, involved in anaerobic respiration, repressed in aerobic respiration) (EC 1.3.5.1), encoded by NZ_CP083761_1_1651 or NZ_CP083761_1_4861.
- Fumarate + 2-Demethylmenaquinol 8 => Succinate + 2-Demethylmenaquinone 8 in the cytosol. fumarate reductase (EC 1.3.5.1), encoded by NZ_CP083761_1_1651 or NZ_CP083761_1_4861.
- Succinate + Ubiquinone-6 => Fumarate + Ubiquinol-6 in the cytosol. Succinic dehydrogenase (EC 1.3.5.1), encoded by NZ_CP083761_1_1651 or NZ_CP083761_1_4861.
- Fumarate + Menaquinol6 => Succinate + Menaquinone6 in the cytosol. fumarate reductase (EC 1.3.5.1), encoded by NZ_CP083761_1_1651 or NZ_CP083761_1_4861.
- Fumarate [cytosol] + mql7 [extracellular space] <=> Succinate [cytosol] + Menaquinone 7 [extracellular space]. succinate dehydrogenase (menaquinol 7:0 proton) (EC 1.3.5.1), encoded by NZ_CP083761_1_1651 or NZ_CP083761_1_4861.
- Fumarate [cytosol] + methymenaquinol 7 [extracellular space] => Succinate [cytosol] + methylmenaquinone 7 [extracellular space]. succinate dehydrogenase (methylmenaquinol 7: 0proton) (EC 1.3.5.1), encoded by NZ_CP083761_1_1651 or NZ_CP083761_1_4861.
- Citrate <=> Isocitrate in the cytosol. citrate hydroxymutase (EC 4.2.1.3), encoded by NZ_CP083761_1_2860 or NZ_CP083761_1_706.
- NADP + Isocitrate => CO2 + NADPH + 2-Oxoglutarate in the cytosol. Isocitrate:NADP+ oxidoreductase (decarboxylating) (EC 1.1.1.42), encoded by NZ_CP083761_1_91.
- NADP + Isocitrate <=> H+ + NADPH + Oxalosuccinate in the cytosol. Isocitrate:NADP+ oxidoreductase (decarboxylating) (EC 1.1.1.42), encoded by NZ_CP083761_1_91.
- H+ + Oxalosuccinate => CO2 + 2-Oxoglutarate in the cytosol. oxalosuccinate carboxy-lyase (2-oxoglutarate-forming) (EC 1.1.1.42), encoded by NZ_CP083761_1_91.
- NADP + D-threo-Isocitric acid <=> H+ + NADPH + Oxalosuccinate in the cytosol. Isocitrate:NADP+ oxidoreductase (EC 1.1.1.42), encoded by NZ_CP083761_1_91.
- NADP + D-erythro-Isocitric acid <=> H+ + NADPH + Oxalosuccinate in the cytosol. Isocitrate:NADP+ oxidoreductase (EC 1.1.1.42), encoded by NZ_CP083761_1_91.
- Isocitrate <=> H2O + cis-Aconitate in the cytosol. isocitrate hydro-lyase (cis-aconitate-forming) (EC 4.2.1.3), encoded by NZ_CP083761_1_2860 or NZ_CP083761_1_706.
- Citrate <=> H2O + cis-Aconitate in the cytosol. citrate hydro-lyase (cis-aconitate-forming) (EC 4.2.1.3), encoded by NZ_CP083761_1_2860 or NZ_CP083761_1_706.
- D-threo-Isocitric acid <=> H2O + cis-Aconitate in the cytosol. isocitrate hydro-lyase (cis-aconitate-forming) (EC 4.2.1.3), encoded by NZ_CP083761_1_2860 or NZ_CP083761_1_706.
- D-erythro-Isocitric acid <=> H2O + cis-Aconitate in the cytosol. isocitrate hydro-lyase (cis-aconitate-forming) (EC 4.2.1.3), encoded by NZ_CP083761_1_2860 or NZ_CP083761_1_706.
- H+ + ATP + CoA + Itaconate <=> Phosphate + ADP + Itaconyl-CoA in the cytosol. Itaconate:CoA ligase (ADP-forming) (EC 6.2.1.5), encoded by NZ_CP083761_1_453 and NZ_CP083761_1_454.
- NAD + 3-(3,5-Diiodo-4-hydroxyphenyl)lactate <=> H+ + NADH + 3,5-Diiodo-4-hydroxyphenylpyruvate in the cytosol. 3-(3,5-Diiodo-4-hydroxyphenyl)lactate:NAD+ oxidoreductase (EC 1.1.1.37), encoded by NZ_CP083761_1_2818.
- Citrate <=> D-threo-Isocitric acid in the cytosol. citrate hydroxymutase (EC 4.2.1.3), encoded by NZ_CP083761_1_2860 or NZ_CP083761_1_706.
- NADP + D-threo-Isocitric acid => CO2 + NADPH + 2-Oxoglutarate in the cytosol. Isocitrate:NADP+ oxidoreductase (decarboxylating) (EC 1.1.1.42), encoded by NZ_CP083761_1_91.
- Citrate <=> D-erythro-Isocitric acid in the cytosol. citrate hydroxymutase (EC 4.2.1.3), encoded by NZ_CP083761_1_2860 or NZ_CP083761_1_706.
- NADP + D-erythro-Isocitric acid => CO2 + NADPH + 2-Oxoglutarate in the cytosol. Isocitrate:NADP+ oxidoreductase (decarboxylating) (EC 1.1.1.42), encoded by NZ_CP083761_1_91.

Genes: NZ_CP083761_1_91, NZ_CP083761_1_2818, NZ_CP083761_1_453, NZ_CP083761_1_454, NZ_CP083761_1_5305, NZ_CP083761_1_2860, NZ_CP083761_1_706, NZ_CP083761_1_1651, NZ_CP083761_1_4861

Subsystem: reductive TCA cycle I